Arginine and proline metabolism in Eggerthia catenaformis OT 569 DSM 20559
Subsystem of EMBL GEMs Eggerthia catenaformis OT 569 DSM 20559, a genome-scale metabolic model of Eggerthia catenaformis OT 569 DSM 20559. It holds 15 reactions and 10 genes.
The model file names no subsystems; reactions are grouped by the subsystem or pathway that their identifiers have in BiGG, VMH, KEGG or MetaCyc, so a group may be only a fragment of its pathway.

1. Acetylglutamate kinase, EC 2.7.2.8
   N-Acetyl-L-glutamate + ATP -> N-Acetyl-L-glutamyl 5-phosphate + ADP  (cytosol)

2. N-acetyl-g-glutamyl-phosphate reductase, EC 1.2.1.38
   N-Acetyl-L-glutamate 5-semialdehyde + NADP+ + Phosphate <-> N-Acetyl-L-glutamyl 5-phosphate + H+ + NADPH  (cytosol)
   Genes: argC

3. Acetylornithine transaminase, EC 2.6.1.11
   N2-Acetyl-L-ornithine + 2-Oxoglutarate <-> N-Acetyl-L-glutamate 5-semialdehyde + L-Glutamate  (cytosol)

4. Glutamate 5-kinase, EC 2.7.2.11
   ATP + L-Glutamate -> ADP + L-Glutamate 5-phosphate  (cytosol)
   Genes: proB

5. Glutamate-5-semialdehyde dehydrogenase, EC 1.2.1.41
   L-Glutamate 5-phosphate + H+ + NADPH -> L-Glutamate 5-semialdehyde + NADP+ + Phosphate  (cytosol)
   Genes: HMPREF9943_RS03155

6. L-glutamate 5-semialdehyde dehydratase (spontaneous)
   L-Glutamate 5-semialdehyde -> 1-Pyrroline-5-carboxylate + H+ + H2O  (cytosol)
   Genes: none (spontaneous)

7. Pyrroline-5-carboxylate reductase, EC 1.5.1.2
   1-Pyrroline-5-carboxylate + 2 H+ + NADPH -> NADP+ + L-Proline  (cytosol)
   Genes: proC

8. Pyrroline-5-carboxylate reductase(nadh), EC 1.5.99.8
   1-Pyrroline-5-carboxylate + 2 H+ + NADH -> NAD+ + L-Proline  (cytosol)
   Genes: proC

9. Glutamate 5 semialdehyde dehydrogenase, EC 1.2.1.41
   L-Glutamate 5-phosphate + H+ + NADH -> L-Glutamate 5-semialdehyde + NAD+ + Phosphate  (cytosol)
   Genes: HMPREF9943_RS03155

10. Carbamoyl-phosphate synthase (glutamine-hydrolysing), EC 6.3.5.5
   2 ATP + L-Glutamine + H2O + Bicarbonate -> 2 ADP + Carbamoyl phosphate + L-Glutamate + 2 H+ + Phosphate  (cytosol)
   Genes: HMPREF9943_RS00645 and carB

11. Ornithine carbamoyltransferase, EC 2.1.3.3
   Carbamoyl phosphate + Ornithine <-> L-Citrulline + H+ + Phosphate  (cytosol)
   Genes: WP_004801722.1

12. Argininosuccinate synthase, EC 6.3.4.5
   L-Aspartate + ATP + L-Citrulline -> AMP + N(omega)-(L-Arginino)succinate + H+ + Diphosphate  (cytosol)
   Genes: HMPREF9943_RS02570

13. Argininosuccinate lyase, EC 4.3.2.1
   N(omega)-(L-Arginino)succinate <-> L-Arginine + Fumarate  (cytosol)
   Genes: argH

14. Putrescine Transaminase, EC 2.6.1.82
   2-Oxoglutarate + Putrescine -> 4-Aminobutanal + L-Glutamate  (cytosol)

15. Aminobutyraldehyde dehydrogenase, EC 1.2.1.3
   4-Aminobutanal + H2O + NAD+ -> 4-Aminobutanoate + 2 H+ + NADH  (cytosol)
   Genes: HMPREF9943_RS00055

Genes: HMPREF9943_RS00055, argC, argH, HMPREF9943_RS02570, HMPREF9943_RS00645, carB, HMPREF9943_RS03155, proB, WP_004801722.1, proC